One subsystem of AGORA2 Blautia nov ERR2230064, a genome-scale metabolic model of Blautia nov ERR2230064, version 2.01: 6 reactions and 5 genes.

1. L-arabinitol:NADP oxidoreductase, EC 1.1.1.21
   L-arabinitol + NADP+ <-> L-arabinose + H+ + NADPH  (cytosol)
   Genes: ERR2230064.contigs.RAST.CDS.2230
   MetaNetX MNXR757

2. L-arabinose isomerase, EC 5.3.1.4
   L-arabinose <-> L-Ribulose  (cytosol)
   Genes: ERR2230064.contigs.RAST.CDS.914
   MetaNetX MNXR5440

3. Lacaldehyde reductase (R-propane-1,2-diol forming), NADPH, EC 1.1.1.21
   H+ + (R)-lactaldehyde + NADPH <-> (R)-propane-1,2-diol + NADP+  (cytosol)
   Genes: ERR2230064.contigs.RAST.CDS.1956
   MetaNetX MNXR15079

4. L-ribulose-phosphate 4-epimerase, EC 5.1.3.4
   L-Ribulose 5-phosphate <-> D-xylulose 5-phosphate(2-)  (cytosol)
   Genes: ERR2230064.contigs.RAST.CDS.916
   MetaNetX MNXR4588

5. Rhamnulokinase, EC 2.7.1.5
   ATP + L-xylulose <-> ADP + H+ + L-Xylulose 1-phosphate  (cytosol)
   Genes: ERR2230064.contigs.RAST.CDS.1909
   MetaNetX MNXR73818

6. UDPglucoseNAD+ oxidoreductase, EC 1.1.1.22
   H2O + 2 NAD+ + UDPglucose <-> 3 H+ + 2 NADH + UDP-D-glucuronate  (cytosol)
   MetaNetX MNXR70030

Genes: ERR2230064.contigs.RAST.CDS.2230, ERR2230064.contigs.RAST.CDS.914, ERR2230064.contigs.RAST.CDS.1956, ERR2230064.contigs.RAST.CDS.916, ERR2230064.contigs.RAST.CDS.1909

Subsystem: Pentose and glucuronate interconversions